AGORA2 Blautia nov ERR1022424: Citric acid cycle
Organism: Blautia nov ERR1022424
10 reactions and 6 genes.

reaction | equation | compartment | EC | gene rule | PMID
OAASr: Oxaloacetate synthase, reversible | Citrate + CoA + H+ ⇌ Acetyl-CoA + H2O + Oxaloacetate | cytosol | 2.3.3.1, 2.3.3.3, 4.1.3.7 | ERR1022424.contigs.RAST.CDS.161 | -
MDH: Malate Dehydrogenase | L-malate + NAD+ ⇌ H+ + NADH + Oxaloacetate | cytosol | 1.1.1.299, 1.1.1.37 | - | -
PPCKr: phosphoenolpyruvate carboxykinase | ATP + Oxaloacetate ⇌ ADP + CO2 + Phosphoenolpyruvate | cytosol | 4.1.1.49 | ERR1022424.contigs.RAST.CDS.290 | -
SUCD4: succinate dehyrdogenase | FADH2 + Ubiquinone-8 ⇌ FAD + Ubiquinol-8 | cytosol | 1.3.99.1 | ERR1022424.contigs.RAST.CDS.1000 and ERR1022424.contigs.RAST.CDS.999 | -
FRD2: fumarate reductase | Fumarate + Menaquinol 8 → Menaquinone 8 + Succinate | cytosol | 1.3.99.1 | ERR1022424.contigs.RAST.CDS.999 or (ERR1022424.contigs.RAST.CDS.999 and ERR1022424.contigs.RAST.CDS.1000) | -
SUCD1: succinate dehydrogenase | FAD + Succinate ⇌ FADH2 + Fumarate | cytosol | 1.3.5.2 | unknown gene and ERR1022424.contigs.RAST.CDS.999 and ERR1022424.contigs.RAST.CDS.1000 | -
FRD3: fumarate reductase | 2-Demethylmenaquinol 8 + Fumarate → 2-Demethylmenaquinone 8 + Succinate | cytosol | 1.3.99.1 | ERR1022424.contigs.RAST.CDS.999 or (ERR1022424.contigs.RAST.CDS.1000 and ERR1022424.contigs.RAST.CDS.999) | -
SUCDi: succinate dehydrogenase (irreversible) | Ubiquinone-8 + Succinate → Fumarate + Ubiquinol-8 | cytosol | 1.3.5.2 | ERR1022424.contigs.RAST.CDS.999 or (ERR1022424.contigs.RAST.CDS.1000 and ERR1022424.contigs.RAST.CDS.999) | -
FRD7: fumarate reductase | Fumarate + Ubiquinol-8 → Ubiquinone-8 + Succinate | cytosol | 1.3.99.1 | - | -
FUM: Fumarase | Fumarate + H2O ⇌ L-malate | cytosol | 4.2.1.2 | ERR1022424.contigs.RAST.CDS.3499 or ERR1022424.contigs.RAST.CDS.3498 | -

Genes: ERR1022424.contigs.RAST.CDS.999, ERR1022424.contigs.RAST.CDS.1000, ERR1022424.contigs.RAST.CDS.3499, ERR1022424.contigs.RAST.CDS.3498, ERR1022424.contigs.RAST.CDS.161, ERR1022424.contigs.RAST.CDS.290